# Ketogluconate Metabolism (PW494565)

Organism: Escherichia coli UMN026
Category: Metabolic
Propagated by homology from PW002003

## Description
The ketogluconate metabolism starts with the degradation of 2,5-didehydro-D-gluconate either through a NADPH dependent 2,5-diketo-D-gluconate reductase resulting in the release of a NADP and 5-dehydro-D-gluconate or through a NADPH dependent 2,5-diketo-D-gluconate reductase protein complex resulting in the release of a NADP and a 2-keto-L-gulonate. The 2-keto-L-gulonate interacts with a NADPH 2-keto-L-gulonate reductase resulting in a NADP and a L-idonate. The L-idonate interacts with a NADP L-idonate 5-dehydrogenase resulting in the release of hydrogen ion, a NADPH and a 5-dehydro-D-gluconate. The 5-dehydro-D-gluconate interacts with a NADPH driven 5-keto-D-gluconate 5-reductase resulting in the release of a NADP and a D-gluconate. The other way to produce D-gluconate is by having 2,5-Didehydro-D-gluconate interacting with a NADPH and hydrogen ion resulting in the release of a NADP and a 2-keto-D-gluconate which then interact with NADPH a 2-keto-D-gluconate reductase resulting in a NADP and a D-gluconate The D-gluconate is phosphorylated by an ATP driven D-gluconate kinase resulting in a ADP, a hydrogen ion and a D-gluconate 6-phosphate. This compound can either join the Entner-Doudoroff pathway or be metabolized by a NADP dependent 6-phosphogluconate dehydrogenase resulting in a NADPH, a carbon dioxide and a D-ribulose 5-phosphate. The Entner-doudoroff pathway is dehydrated by a phosphogluconate dehydratase resulting in a water molecule and a 2-dehydro-3-deoxy-D-gluconate 6-phosphate. This compound then interacts with a 2-keto-3-deoxygluconate 6-phosphate aldolase resulting in a D-glyceraldehyde 3-phosphate and a pyruvic acid. The d-glyceraldehyde 3-phosphate is incorporated into a glycolysis while the pyruvic acid is decarboxylated into acetyl CoA